Organism: Mus musculus
Category: Metabolite Pathway / Metabolic
Propagated by homology from PW025585

## Description
A triglyceride (TG, triacylglycerol, TAG, or triacylglyceride) is an ester derived from glycerol and three fatty acids. Triglycerides are the main constituents of body fat in humans and other animals, as well as vegetable fat. They are also present in the blood to enable the bidirectional transference of adipose fat and blood glucose from the liver, and are a major component of human skin oils. (Wikipedia) De novo biosynthesis of triglycerides is also known as the phosphatidic acid pathway, and it is mainly associated with the liver and adipose tissue. All membrane-localized enzymes are coloured dark green in the image. First, dihydroxyacetone phosphate (or glycerone phosphate) from glycolysis is used by the cytosolic enzyme glycerol-3-phosphate dehydrogenase [NAD(+)] to synthesize sn-glycerol 3-phosphate. Second, the mitochondrial outer membrane enzyme glycerol-3-phosphate acyltransferase esterifies an acyl-group to the sn-1 position of sn-glycerol 3-phosphate to form 1-acyl-sn-glycerol 3-phosphate (lysophosphatidic acid or LPA). The next three steps are localized to the endoplasmic reticulum membrane. The enzyme 1-acyl-sn-glycerol-3-phosphate acyltransferase converts LPA into phosphatidic acid (1,2-diacyl-sn-glycerol 3-phosphate) by esterifying an acyl-group to the sn-2 position of the glycerol backbone. Next, magnesium-dependent phosphatidate phosphatase catalyzes the conversion of phosphatidic acid into diacylglycerol. Last, the enzyme diacylglycerol O-acyltransferase synthesizes triacylglycerol from diacylglycerol and a fatty acyl-CoA.

## Reactions among these elements
1. Dihydroxyacetone phosphate + NADH => Glycerol 3-phosphate + NAD; catalyst: Glycerol-3-phosphate dehydrogenase [NAD(+)], cytoplasmic (Gpd1)
2. γ-Linolenoyl-CoA + Glycerol 3-phosphate => Coenzyme A + LysoPA(18:3(6Z,9Z,12Z)/0:0); catalyst: Glycerol-3-phosphate acyltransferase (Gpam)
3. LysoPA(18:3(6Z,9Z,12Z)/0:0) + Docosahexaenoyl-CoA => Coenzyme A + PA(18:3(6Z,9Z,12Z)/22:6(4Z,7Z,10Z,13Z,16Z,19Z)); catalyst: 1-Acyl-sn-glycerol-3-phosphate acyltransferase (Agpat2)
4. PA(18:3(6Z,9Z,12Z)/22:6(4Z,7Z,10Z,13Z,16Z,19Z)) + Water => DG(18:3(6Z,9Z,12Z)/22:6(4Z,7Z,10Z,13Z,16Z,19Z)/0:0) + Phosphate; catalyst: Phosphatidate phosphatase (Lpin1)
5. DG(18:3(6Z,9Z,12Z)/22:6(4Z,7Z,10Z,13Z,16Z,19Z)/0:0) + γ-Linolenoyl-CoA => TG(18:3(6Z,9Z,12Z)/22:6(4Z,7Z,10Z,13Z,16Z,19Z)/18:3(6Z,9Z,12Z)) + Coenzyme A; catalyst: Diacylglycerol O-acyltransferase

## Proteins
Glycerol-3-phosphate dehydrogenase [NAD(+)], cytoplasmic (Gpd1, P13707); Glycerol-3-phosphate dehydrogenase [NAD(+)], cytoplasmic (Gpd1, Q5DTS5); Glycerol-3-phosphate acyltransferase; 1-acyl-sn-glycerol-3-phosphate acyltransferase

## Genes in the diagram
Gpam, Agpat1, Lpin1, Dgat1

## Metabolites
Coenzyme A; DG(18:3(6Z,9Z,12Z)/22:6(4Z,7Z,10Z,13Z,16Z,19Z)/0:0); Dihydroxyacetone phosphate; Docosahexaenoyl-CoA; Glycerol 3-phosphate; Hydrogen Ion; LysoPA(18:3(6Z,9Z,12Z)/0:0); NAD; NADH; PA(18:3(6Z,9Z,12Z)/22:6(4Z,7Z,10Z,13Z,16Z,19Z)); Phosphate; TG(18:3(6Z,9Z,12Z)/22:6(4Z,7Z,10Z,13Z,16Z,19Z)/18:3(6Z,9Z,12Z)); Water; γ-Linolenoyl-CoA

## References
PMID 3027100, PMID 3755721, PMID 3015943, PMID 1721057, PMID 16682971, PMID 16141072, PMID 9299423, PMID 14656967, PMID 15367102, PMID 11792863, PMID 11138012, PMID 9789033

Pathway: De Novo Triacylglycerol Biosynthesis TG(18:3(6Z,9Z,12Z)/22:6(4Z,7Z,10Z,13Z,16Z,19Z)/18:3(6Z,9Z,12Z)) (SMP0137843, PW139511)